synechococcus_standard (Robaina/cgem_galapagos): Valine, leucine, and isoleucine metabolism
Organism: Synechococcus elongatus PCC 7942 = FACHB-805
9 reactions and 1 gene.
The model file names no subsystems; reactions are grouped by the subsystem or pathway that their identifiers have in BiGG, VMH, KEGG or MetaCyc, so a group may be only a fragment of its pathway.

- 2-Oxoglutarate + L-Leucine <-> 4-Methyl-2-oxopentanoate + L-Glutamate in the cytosol. Leucine transaminase (EC 2.6.1.42, 2.6.1.6, 2.6.1.67), encoded by None [Synpcc7942_1029].
- 2-Oxoglutarate + L-Isoleucine <-> (S)-3-Methyl-2-oxopentanoic acid + L-Glutamate in the cytosol. Isoleucine transaminase (EC 2.6.1.42), encoded by None [Synpcc7942_1029].
- 2-Oxoglutarate + L-Valine <-> 3-Methyl-2-oxobutanoic acid + L-Glutamate in the cytosol. Valine transaminase (EC 2.6.1.42, 2.6.1.6), encoded by None [Synpcc7942_1029].
- 3-Methyl-2-oxobutanoic acid + L-Alanine -> Pyruvate + L-Valine in the cytosol. Valine-pyruvate aminotransferase (EC 2.6.1.66), encoded by None [Synpcc7942_2258].
- 3-Methyl-2-oxobutanoic acid + Acetyl-CoA + H2O -> (2S)-2-Isopropylmalate + CoA + H+ in the cytosol. 2-isopropylmalate synthase (EC 2.3.3.13), encoded by None [Synpcc7942_0428].
- 2,3-Dihydroxy-3-methylbutanoate -> 3-Methyl-2-oxobutanoic acid + H2O in the cytosol. Dihydroxy-acid dehydratase (2,3-dihydroxy-3-methylbutanoate) (EC 4.2.1.9), encoded by None [Synpcc7942_0626].
- (R)-2,3-Dihydroxy-3-methylpentanoate -> (S)-3-Methyl-2-oxopentanoic acid + H2O in the cytosol. Dihydroxy-acid dehydratase (2,3-dihydroxy-3-methylpentanoate) (EC 4.2.1.9), encoded by None [Synpcc7942_0626].
- (2R,3S)-3-Isopropylmalate + NAD+ -> (2S)-2-Isopropyl-3-oxosuccinate + H+ + NADH in the cytosol. 3-isopropylmalate dehydrogenase (EC 1.1.1.85), encoded by None [Synpcc7942_1505].
- (2S)-2-Isopropyl-3-oxosuccinate + H+ -> 4-Methyl-2-oxopentanoate + CO2 in the cytosol. 2-Oxo-4-methyl-3-carboxypentanoate decarboxylation (EC 1.1.1.85), no gene assigned.